Pyrimidine metabolism in Salmonella enterica subsp. enterica serovar Typhi str. CT18
Subsystem of KBase model GCF_000195995.1, a genome-scale metabolic model of Salmonella enterica subsp. enterica serovar Typhi str. CT18. It holds 61 reactions and 44 genes.
The model file names no subsystems; reactions are grouped by the subsystem or pathway that their identifiers have in BiGG, VMH, KEGG or MetaCyc, so a group may be only a fragment of its pathway.

1. ATP:CMP phosphotransferase, EC 2.7.4.14, 2.7.4.25
   ATP + CMP + H+ <=> ADP + CDP  (cytosol)
   Genes: STY0980
   KEGG R00512

2. 2'-Deoxycytidine diphosphate:oxidized-thioredoxin 2'-oxidoreductase, EC 1.17.4.1
   CDP + trdrd => H2O + dCDP + trdox  (cytosol)
   Genes: (HCM2.0121c and STY2507) or (STY2932 and STY2931 and STY2933) or (HCM2.0122c and STY2506)
   KEGG R02024

3. ATP:dCDP phosphotransferase, EC 2.7.4.6
   ATP + dCDP <=> ADP + dCTP  (cytosol)
   Genes: STY2771
   KEGG R02326

4. dCTP:cytidine 5'-phosphotransferase, EC 2.7.1.48
   dCTP + Cytidine <=> CMP + H+ + dCDP  (cytosol)
   Genes: STY2335
   KEGG R02371

5. ATP:dCMP phosphotransferase, EC 2.7.4.14, 2.7.4.25
   ATP + H+ + dCMP <=> ADP + dCDP  (cytosol)
   Genes: STY0980
   KEGG R01665

6. dCTP:uridine 5'-phosphotransferase, EC 2.7.1.48
   Uridine + dCTP <=> H+ + UMP + dCDP  (cytosol)
   Genes: STY2335
   KEGG R02327

7. dATP:uridine 5'-phosphotransferase, EC 2.7.1.48
   dATP + Uridine <=> H+ + UMP + dADP  (cytosol)
   Genes: STY2335
   KEGG R01549

8. dTTP:uridine 5'-phosphotransferase, EC 2.7.1.48
   Uridine + TTP <=> H+ + UMP + dTDP  (cytosol)
   Genes: STY2335
   KEGG R02097

9. Uridine 5'-monophosphate phosphohydrolase, EC 3.1.3.5
   H2O + UMP => Phosphate + Uridine  (cytosol)
   Genes: STY0040 and STY3765
   KEGG R00963

10. UTP:uridine 5'-phosphotransferase, EC 2.7.1.48
   UTP + Uridine <=> UDP + H+ + UMP  (cytosol)
   Genes: STY2335
   KEGG R00967

11. dGTP:uridine 5'-phosphotransferase, EC 2.7.1.48
   dGTP + Uridine <=> H+ + UMP + dGDP  (cytosol)
   Genes: STY2335
   KEGG R01880

12. GTP:uridine 5'-phosphotransferase, EC 2.7.1.48
   GTP + Uridine <=> GDP + H+ + UMP  (cytosol)
   Genes: STY2335
   KEGG R00968

13. ATP:uridine 5'-phosphotransferase, EC 2.7.1.48
   ATP + Uridine <=> ADP + H+ + UMP  (cytosol)
   Genes: STY2335
   KEGG R00964

14. dUTP:uridine 5'-phosphotransferase, EC 2.7.1.48
   Uridine + dUTP <=> H+ + UMP + dUDP  (cytosol)
   Genes: STY2335
   KEGG R02332

15. ITP:uridine 5'-phosphotransferase, EC 2.7.1.48
   ITP + Uridine <=> H+ + IDP + UMP  (cytosol)
   Genes: STY2335
   KEGG R00970

16. ITP:cytidine 5'-phosphotransferase, EC 2.7.1.48
   ITP + Cytidine <=> CMP + H+ + IDP  (cytosol)
   Genes: STY0980
   KEGG R00962

17. ATP:UMP phosphotransferase, EC 2.7.4.14, 2.7.4.22, 2.7.4.4
   ATP + H+ + UMP => ADP + UDP  (cytosol)
   KEGG R00158

18. dUTP:cytidine 5'-phosphotransferase, EC 2.7.1.48
   dUTP + Cytidine <=> CMP + H+ + dUDP  (cytosol)
   Genes: STY2335
   KEGG R02372

19. ATP:dUDP phosphotransferase, EC 2.7.4.6
   ATP + dUDP <=> ADP + dUTP  (cytosol)
   Genes: STY2771
   KEGG R02331

20. dUTP nucleotidohydrolase, EC 3.6.1.19, 3.6.1.23
   H2O + dUTP => PPi + 2 H+ + dUMP  (cytosol)
   Genes: STY4063
   KEGG R02100

21. ATP:deoxyuridine 5'-phosphotransferase, EC 2.7.1.21
   ATP + Deoxyuridine <=> ADP + H+ + dUMP  (cytosol)
   Genes: STY1301
   KEGG R02099

22. 2'-Deoxyuridine 5'-monophosphate phosphohydrolase, EC 3.1.3.5
   H2O + dUMP => Phosphate + Deoxyuridine  (cytosol)
   Genes: (STY0040 and STY3765) or STY3052
   KEGG R02102

23. deoxyuridine:orthophosphate 2-deoxy-D-ribosyltransferase, EC 2.4.2.1, 2.4.2.23, 2.4.2.3
   Phosphate + Deoxyuridine <=> Uracil + deoxyribose-1-phosphate  (cytosol)
   Genes: STY4921
   KEGG R02484

24. uracil hydro-lyase (adding D-ribose 5-phosphate;pseudouridine-5'-phosphate-forming), EC 3.2.-.-, 4.2.1.70
   Uracil + ribose-5-phosphate => H2O + Pseudouridine 5'-phosphate  (cytosol)
   Genes: (STY3465 and STY2599) or (STY2851 and STY1227 and STY2459 and STY1331 and STY1277 and STY0110)
   KEGG R01055

25. UMP:diphosphate phospho-alpha-D-ribosyltransferase, EC 2.4.2.9
   Uracil + PRPP => PPi + H+ + UMP  (cytosol)
   Genes: STY2739
   KEGG R00966

26. Uridine:phosphate alpha-D-ribosyltransferase, EC 2.4.2.2, 2.4.2.3
   Phosphate + Uridine <=> Uracil + Ribose 1-phosphate  (cytosol)
   Genes: STY3591
   KEGG R01876

27. thymidine:phosphate deoxy-alpha-D-ribosyltransferase, EC 2.4.2.2, 2.4.2.4
   Phosphate + Thymidine <=> Thymine + deoxyribose-1-phosphate  (cytosol)
   Genes: STY4919
   KEGG R01570

28. 5,10-Methylenetetrahydrofolate:dUMP C-methyltransferase, EC 2.1.1.45
   5-10-Methylenetetrahydrofolate + dUMP => dTMP + Dihydrofolate  (cytosol)
   Genes: HCM2.0119c and STY3142
   KEGG R02101

29. Thymidylate 5'-phosphohydrolase, EC 3.1.3.35, 3.1.3.5
   H2O + dTMP => Phosphate + Thymidine  (cytosol)
   Genes: STY0040 and STY3765
   KEGG R01569

30. ATP:thymidine 5'-phosphotransferase, EC 2.7.1.21
   ATP + Thymidine <=> ADP + H+ + dTMP  (cytosol)
   Genes: STY1301
   KEGG R01567

31. ATP:dTMP phosphotransferase, EC 2.7.4.12, 2.7.4.13, 2.7.4.9
   ATP + H+ + dTMP <=> ADP + dTDP  (cytosol)
   Genes: STY1239
   KEGG R02094

32. dTTP:cytidine 5'-phosphotransferase, EC 2.7.1.48
   TTP + Cytidine <=> CMP + H+ + dTDP  (cytosol)
   Genes: STY2335
   KEGG R02096

33. ATP:dTDP phosphotransferase, EC 2.7.4.6
   ATP + dTDP <=> ADP + TTP  (cytosol)
   Genes: STY2771
   KEGG R02093

34. dGTP:cytidine 5'-phosphotransferase, EC 2.7.1.48
   dGTP + Cytidine <=> CMP + H+ + dGDP  (cytosol)
   Genes: STY2335
   KEGG R02091

35. dATP:cytidine 5'-phosphotransferase, EC 2.7.1.48
   dATP + Cytidine <=> CMP + H+ + dADP  (cytosol)
   Genes: STY2335
   KEGG R01548

36. dCTP aminohydrolase, EC 3.5.4.13
   H2O + H+ + dCTP => NH3 + dUTP  (cytosol)
   Genes: STY2334
   KEGG R02325

37. NADPH:oxidized-thioredoxin oxidoreductase, EC 1.6.4.5, 1.8.1.9
   NADPH + H+ + trdox <=> NADP + trdrd  (cytosol)
   Genes: STY0956
   KEGG R02016

38. 2'-Deoxyuridine 5'-triphosphate:oxydized-thioredoxin 2'-oxidoreductase, EC 1.17.4.2
   CTP + trdrd => H2O + dCTP + trdox  (cytosol)
   Genes: STY4791
   KEGG R02022

39. 2'-Deoxyuridine 5'-triphosphate:oxydized-thioredoxin 2'-oxidoreductase, EC 1.17.4.2
   UTP + trdrd => H2O + dUTP + trdox  (cytosol)
   Genes: STY4791
   KEGG R02023

40. 2'-Deoxyuridine 5'-diphosphate:oxidized-thioredoxin 2'-oxidoreductase, EC 1.17.4.1
   UDP + trdrd => H2O + dUDP + trdox  (cytosol)
   Genes: (STY2507 and HCM2.0121c) or (STY2932 and STY2931 and STY2933) or (STY2506 and HCM2.0122c)
   KEGG R02018

41. ATP:CDP phosphotransferase, EC 2.7.4.6
   ATP + CDP <=> ADP + CTP  (cytosol)
   Genes: STY2771
   KEGG R00570

42. UTP:ammonia ligase(ADP-forming), EC 6.3.4.2
   ATP + NH3 + UTP <=> ADP + Phosphate + CTP + 2 H+  (cytosol)
   Genes: STY3082
   KEGG R00571

43. CTP aminohydrolase, EC 3.5.4.13
   H2O + CTP + H+ => NH3 + UTP  (cytosol)
   Genes: STY2334
   KEGG R00568

44. UTP:L-glutamine amido-ligase (ADP-forming), EC 6.3.4.2
   H2O + ATP + L-Glutamine + UTP => ADP + Phosphate + L-Glutamate + CTP + 2 H+  (cytosol)
   Genes: STY3082
   KEGG R00573

45. UTP:cytidine 5'-phosphotransferase, EC 2.7.1.48
   UTP + Cytidine <=> UDP + CMP + H+  (cytosol)
   Genes: STY2335
   KEGG R00516

46. ATP:UDP phosphotransferase, EC 2.7.4.6
   ATP + UDP <=> ADP + UTP  (cytosol)
   Genes: STY2771
   KEGG R00156

47. 2'-Deoxycytidine 5'-monophosphate phosphohydrolase, EC 3.1.3.-, 3.1.3.5
   H2O + dCMP => Phosphate + Deoxycytidine  (cytosol)
   Genes: STY0040 and STY3765
   KEGG R01664

48. Deoxycytidine aminohydrolase, EC 3.5.4.14, 3.5.4.5
   H2O + H+ + Deoxycytidine => NH3 + Deoxyuridine  (cytosol)
   Genes: STY2413
   KEGG R02485

49. Cytosine aminohydrolase, EC 3.5.4.1
   H2O + H+ + Cytosine => NH3 + Uracil  (cytosol)
   Genes: STY3514
   KEGG R00974

50. Orotidine-5'-phosphate:diphosphate phospho-alpha-D-ribosyl-transferase, EC 2.4.2.10
   PRPP + Orotate => PPi + H+ + Orotidylic acid  (cytosol)
   Genes: STY4061
   KEGG R01870

51. orotidine-5'-phosphate carboxy-lyase (UMP-forming), EC 4.1.1.23
   H+ + Orotidylic acid => CO2 + UMP  (cytosol)
   Genes: STY1344
   KEGG R00965

52. (S)-Dihydroorotate amidohydrolase, EC 3.5.2.3
   H2O + S-Dihydroorotate <=> H+ + N-Carbamoyl-L-aspartate  (cytosol)
   Genes: STY1201
   KEGG R01993

53. 2',3'-Cyclic CMP 3'-nucleotidohydrolase, EC 3.1.4.16
   H2O + 2',3'-Cyclic CMP => H+ + 3'-CMP  (cytosol)
   Genes: STY4761
   KEGG R03929

54. Cytidine-5'-monophosphate phosphohydrolase, EC 3.1.3.5, 3.1.3.91
   H2O + CMP => Phosphate + Cytidine  (cytosol)
   Genes: STY0040 and STY3765
   KEGG R00511

55. GTP:cytidine 5'-phosphotransferase, EC 2.7.1.-, 2.7.1.48
   GTP + Cytidine <=> GDP + CMP + H+  (cytosol)
   Genes: STY2335
   KEGG R00517

56. ATP:cytidine 5'-phosphotransferase, EC 2.7.1.-, 2.7.1.213, 2.7.1.48
   ATP + Cytidine <=> ADP + CMP + H+  (cytosol)
   Genes: STY2335
   KEGG R00513

57. Cytidine aminohydrolase, EC 3.5.4.5
   H2O + H+ + Cytidine => NH3 + Uridine  (cytosol)
   Genes: STY2413
   KEGG R01878

58. 2',3'-Cyclic UMP 3'-nucleotidohydrolase, EC 3.1.4.16
   H2O + 2',3'-Cyclic UMP => H+ + 3'-UMP  (cytosol)
   Genes: STY4761
   KEGG R03538

59. 5-Methylcytosine aminohydrolase, EC 3.5.4.1
   H2O + H+ + 5-Methylcytosine => NH3 + Thymine  (cytosol)
   Genes: STY3514
   KEGG R01411

60. hydrogen-carbonate:L-glutamine amido-ligase (ADP-forming, carbamate-phosphorylating), EC 6.3.5.5
   H2O + 2 ATP + L-Glutamine + H2CO3 => 2 ADP + Phosphate + L-Glutamate + 2 H+ + Carbamoylphosphate  (cytosol)
   Genes: STY0077 and STY0076
   KEGG R00575

61. Carbamoyl-phosphate:L-aspartate carbamoyltransferase, EC 2.1.3.2
   L-Aspartate + Carbamoylphosphate => Phosphate + H+ + N-Carbamoyl-L-aspartate  (cytosol)
   Genes: STY4800 or STY4799
   KEGG R01397

Genes: STY0980, STY2771, STY2335, STY0040, STY3765, STY4791, STY1344, STY3514, STY4061, STY1201, STY4761, STY4919, STY1301, STY3465, STY2599, STY2851, STY1227, STY2459, STY1331, STY1277, STY0110, STY2739, STY3082, STY4800, STY4799, STY2334, STY0077, STY0076, STY3591, STY2413, HCM2.0121c, STY2507, STY2932, STY2931, STY2933, HCM2.0122c, STY2506, STY3052, STY4921, STY4063, STY1239, STY0956, HCM2.0119c, STY3142